One subsystem of SRR9274767.asm1 (Gibbons-Lab/2021_microbiome_course_data), a genome-scale metabolic model of an organism or community that the file does not name: 16 reactions and 6 genes.
The model file names no subsystems; reactions are grouped by the subsystem or pathway that their identifiers have in BiGG, VMH, KEGG or MetaCyc, so a group may be only a fragment of its pathway.

reaction | equation | compartment | EC | gene rule | PMID
Ampicilin  transport out via proton antiport TtgABC system  cytoplasmexternal | Ampicillin [cytosol] + H+ [periplasm] => Ampicillin [extracellular space] + H+ [cytosol] | several | - | k141_1153_5 or (k141_1433_2 and k141_1470_42 and k141_1470_43) | -
Ampicilin  transport out via proton antiport TtgABC system  periplasmexternal | Ampicillin [periplasm] + H+ [periplasm] => Ampicillin [extracellular space] + H+ [cytosol] | several | - | k141_1153_5 or (k141_1433_2 and k141_1470_42 and k141_1470_43) | -
Chloramphenicol extrusion | Chloramphenicol [cytosol] + H+ [periplasm] => Chloramphenicol [extracellular space] + H+ [cytosol] | several | - | k141_1153_5 or (k141_1433_2 and k141_1470_42 and k141_1470_43) | -
Chloramphenicol extrusion via ABC system | ATP [cytosol] + Chloramphenicol [cytosol] + H2O [cytosol] => ADP [cytosol] + Chloramphenicol [extracellular space] + H+ [cytosol] + Phosphate [cytosol] | several | - | k141_3112_1 | -
Formaldehyde extrusion pump | Formaldehyde [cytosol] + H+ [periplasm] => Formaldehyde [extracellular space] + H+ [cytosol] | several | - | k141_1433_2 and k141_1470_43 | -
Formaldehyde extrusion  pp | Formaldehyde [cytosol] + H+ [periplasm] => Formaldehyde [periplasm] + H+ [cytosol] | several | - | k141_2275_2 | -
Indole transport out via proton antiport  cytosolexternal | H+ [periplasm] + Indole [cytosol] => H+ [cytosol] + Indole [extracellular space] | several | - | k141_1153_5 or (k141_1433_2 and k141_1470_42 and k141_1470_43) | -
Indole transport out via proton antiport  periplasmexternal | H+ [periplasm] + Indole [periplasm] => H+ [cytosol] + Indole [extracellular space] | several | - | k141_1153_5 or (k141_1433_2 and k141_1470_42 and k141_1470_43) | -
M xylene  transport out via proton antiport  cytosolexternal | H+ [periplasm] + M-Xylene [cytosol] => H+ [cytosol] + M-Xylene [extracellular space] | several | - | k141_1153_5 or (k141_1433_2 and k141_1470_42 and k141_1470_43) | -
M xylene transport out via proton antiport  periplasmexternal | H+ [periplasm] + M-Xylene [periplasm] => H+ [cytosol] + M-Xylene [extracellular space] | several | - | k141_1153_5 or (k141_1433_2 and k141_1470_42 and k141_1470_43) | -
Phenylethanol extrusiont via ABC system | ATP [cytosol] + H2O [cytosol] + Phenylethyl alcohol [cytosol] => ADP [cytosol] + H+ [cytosol] + Phenylethyl alcohol [extracellular space] + Phosphate [cytosol] | several | - | k141_3112_1 | -
P xylene  transport out via proton antiport  cytosolexternal | H+ [periplasm] + P-methyltoluene [cytosol] => H+ [cytosol] + P-methyltoluene [extracellular space] | several | - | k141_1153_5 or (k141_1433_2 and k141_1470_42 and k141_1470_43) | -
P xylene transport out via proton antiport  periplasmexternal | H+ [periplasm] + P-methyltoluene [periplasm] => H+ [cytosol] + P-methyltoluene [extracellular space] | several | - | k141_1153_5 or (k141_1433_2 and k141_1470_42 and k141_1470_43) | -
Toluene  transport out via proton antiport  cytosolexternal | H+ [periplasm] + Toluene [cytosol] => H+ [cytosol] + Toluene [extracellular space] | several | - | k141_1153_5 or (k141_1433_2 and k141_1470_42 and k141_1470_43) | -
Toluene transport out via proton antiport  periplasmexternal | H+ [periplasm] + Toluene [periplasm] => H+ [cytosol] + Toluene [extracellular space] | several | - | k141_1153_5 or (k141_1433_2 and k141_1470_42 and k141_1470_43) | -
Tetracycline transport via TtgABC  system | H+ [periplasm] + Tetracycline [cytosol] => H+ [cytosol] + Tetracycline [extracellular space] | several | - | k141_1153_5 or (k141_1433_2 and k141_1470_42 and k141_1470_43) | -

Genes: k141_1153_5, k141_1433_2, k141_1470_42, k141_1470_43, k141_3112_1, k141_2275_2

Subsystem: Transport, solvent extrusion